AGORA2 Staphylococcus aureus subsp aureus VRS2: Methionine and cysteine metabolism
Organism: Staphylococcus aureus subsp aureus VRS2
19 reactions and 20 genes.

1. Methyltransferase, EC 2.1.1.-
   5 Methyltetrahydropteroyltri L glutamate + S-Adenosyl-L-homocysteine + proton <=> S-Adenosyl-L-methionine + Tetrahydropteroyltri L glutamate  (cytosol)
   Genes: MQC_RS07200

2. S-adenosylhomocysteine nucleosidase reversible, EC 3.2.2.9
   S-Adenosyl-L-homocysteine + Water <=> Adenine + S-Ribosyl-L-homocysteine  (cytosol)
   Genes: MQC_RS13280 and MQC_RS13280

3. S-ribosylhomocysteine cleavage enzyme, EC 4.4.1.21
   S-Ribosyl-L-homocysteine => 4,5-dihydroxy-2,3-pentanedione + L-homocysteine  (cytosol)
   Genes: MQC_RS15655

4. Cystathionine Beta-Synthase, EC 4.2.1.22
   L-homocysteine + L-serine => L-cystathionine + Water  (cytosol)
   Genes: 1116215.3.385_8.peg or 1116215.3.439_5.peg

5. Cystathionine G-Lyase, EC 4.4.1.1
   L-cystathionine + Water => 2-Oxobutanoate + L-cysteine + Ammonium  (cytosol)
   Genes: MQC_RS07590

6. O-succinylhomoserine lyase (elimination), reversible, EC 4.2.99.9
   Water + O-Succinyl-L-homoserine <=> 2-Oxobutanoate + proton + Ammonium + Succinate  (cytosol)
   Genes: MQC_RS07215

7. O-succinylhomoserine lyase reversible, EC 4.2.99.9
   L-cysteine + O-Succinyl-L-homoserine <=> L-cystathionine + proton + Succinate  (cytosol)
   Genes: MQC_RS07215

8. cystathionine b-lyase, EC 4.4.1.8
   L-cystathionine + Water => L-homocysteine + Ammonium + Pyruvate  (cytosol)
   Genes: MQC_RS07210

9. Methionine Synthase, EC 2.1.1.13
   5-Methyltetrahydrofolate + L-homocysteine => proton + L-methionine + 5,6,7,8-Tetrahydrofolate  (cytosol)

10. Methionine Adenosyltransferase, EC 2.5.1.6
   ATP + Water + L-methionine => S-Adenosyl-L-methionine + hydrogenphosphate + Diphosphate  (cytosol)
   Genes: MQC_RS14165

11. L-methionine-S-oxide reductase, reversible, EC 1.8.4.13, 1.8.4.14
   L-Methionine Sulfoxide + Reduced thioredoxin <=> Water + L-methionine + Oxidized thioredoxin  (cytosol)
   Genes: MQC_RS12445 or MQC_RS18265

12. cysteine synthase (Thiosulfate), EC 2.5.1.47
   O-Acetyl-L-serine + Reduced thioredoxin + thiosulfate(2-) <=> Acetate + L-cysteine + proton + Sulfite + Oxidized thioredoxin  (cytosol)
   Genes: MQC_RS07855 or MQC_RS06020

13. Cysteine Desulfhydrase, EC 4.4.1.1
   L-cysteine + Water => Hydrogen sulfide + Ammonium + Pyruvate  (cytosol)
   Genes: MQC_RS07590 or MQC_RS07210

14. cysteine synthase, EC 2.5.1.47
   O-Acetyl-L-serine + Hydrogen sulfide => Acetate + L-cysteine + proton  (cytosol)
   Genes: 1116215.3.385_8.peg or 1116215.3.439_5.peg

15. O-Acetyl-L-homoserine succinate-lyase (adding cysteine), EC 2.5.1.48
   O-Acetyl-L-homoserine + L-cysteine => Acetate + L-cystathionine + proton  (cytosol)
   Genes: 1116215.3.311.peg

16. 5 methyltetrahydropteroyltriglutamate homocysteine S methyltransferase, EC 2.1.1.14
   5 Methyltetrahydropteroyltri L glutamate + L-homocysteine => L-methionine + Tetrahydropteroyltri L glutamate  (cytosol)
   Genes: 1116215.3.308_18.peg

17. homoserine O-trans-acetylase, EC 2.3.1.31
   Acetyl-CoA + L-homoserine <=> O-Acetyl-L-homoserine + Coenzyme A  (cytosol)
   Genes: 1116215.3.2543.peg

18. Serine acetyltransferase (EC 2.3.1.30)
   Acetyl-CoA + L-serine => O-Acetyl-L-serine + Coenzyme A  (cytosol)
   Genes: 1116215.3.1322_3.peg or 1116215.3.455_1.peg

19. L-Serine Ammonia-Lyase Ec:4.3.1.17
   L-serine => Ammonium + Pyruvate  (cytosol)
   Genes: MQC_RS17605 and MQC_RS17610

Genes: MQC_RS07200, MQC_RS13280, MQC_RS07590, MQC_RS07210, 1116215.3.385_8.peg, 1116215.3.439_5.peg, MQC_RS07855, MQC_RS06020, 1116215.3.2543.peg, MQC_RS14165, 1116215.3.311.peg, MQC_RS12445, MQC_RS18265, 1116215.3.308_18.peg, MQC_RS15655, 1116215.3.1322_3.peg, 1116215.3.455_1.peg, MQC_RS07215, MQC_RS17605, MQC_RS17610